675806.3 (emmamglass/ProbioticsAndWomensHealth): Pyrimidine metabolism
Organism: Vibrio mimicus MB451
72 reactions and 67 genes.
The model file names no subsystems; reactions are grouped by the subsystem or pathway that their identifiers have in BiGG, VMH, KEGG or MetaCyc, so a group may be only a fragment of its pathway.
Gene identifiers with a prefix, such as vcz:VAB027_2614, appear to be sequence matches in KEGG and can belong to other species.

- dCMP + H2O => Deoxycytidine + Phosphate in the cytosol. 5'-Nucleotidase (Dcmp) (EC 3.1.3.-, 3.1.3.5), encoded by vcz:VAB027_2614 or vmi:AL543_11770 or vmi:AL543_04095 or cez:CBP52_03535 or vmi:AL543_04510 or mdv:C5Q96_06450 or vmi:AL543_00605 or vmi:AL543_20130 or bih:BIP78_1623.
- H2O + H+ + Deoxycytidine <=> NH3 + Deoxyuridine in the cytosol. Deoxycytidine aminohydrolase (EC 3.5.4.14, 3.5.4.5), encoded by vmi:AL543_15470 or dau:Daud_2046.
- Deoxyuridine + Phosphate <=> Uracil + deoxyribose-1-phosphate in the cytosol. deoxyuridine:orthophosphate 2-deoxy-D-ribosyltransferase (EC 2.4.2.1, 2.4.2.23, 2.4.2.3), encoded by vmi:AL543_06565 or vmi:AL543_02215 or vmi:AL543_14290 or vmi:AL543_01545 or vch:VC2347 or apv:Apar_0977.
- Hydrouracil + NAD <=> NADH + H+ + Uracil in the cytosol. 5,6-Dihydrouracil:NAD+ oxidoreductase (EC 1.3.1.1), encoded by haf:C8233_09030.
- Uridine + Phosphate <=> Uracil + Ribose 1-phosphate in the cytosol. Uridine:Phosphate Alpha-D-Ribosyltransferase (EC 2.4.2.2, 2.4.2.3), encoded by vmi:AL543_02215 or vmi:AL543_14290 or vmi:AL543_00750.
- Uracil + PRPP => PPi + H+ + UMP in the cytosol. UMP diphosphorylase (EC 2.4.2.9), encoded by vcs:MS6_1973.
- H2O + UMP => Phosphate + Uridine in the cytosol. Rxnqt-4150 (EC 3.1.3.5), encoded by vmi:AL543_11770 or vmi:AL543_04095 or cez:CBP52_03535 or vmi:AL543_04510 or mdv:C5Q96_06450 or vmi:AL543_00605 or vmi:AL543_20130 or bih:BIP78_1623.
- Cytidine + H2O + H+ <=> NH3 + Uridine in the cytosol. Cytidine Deaminase (EC 3.5.4.5), encoded by vmi:AL543_15470 or dau:Daud_2046.
- ITP + Uridine <=> H+ + IDP + UMP in the cytosol. ITP:uridine 5'-phosphotransferase (EC 2.7.1.48), encoded by vmi:AL543_14310.
- ITP + Cytidine <=> CMP + H+ + IDP in the cytosol. ITP:cytidine 5'-phosphotransferase (EC 2.7.1.48), encoded by vmi:AL543_14310.
- Uridine + dUTP <=> H+ + UMP + dUDP in the cytosol. dUTP:uridine 5'-phosphotransferase (EC 2.7.1.48), encoded by vmi:AL543_14310.
- dGTP + Uridine <=> H+ + UMP + dGDP in the cytosol. dGTP:uridine 5'-phosphotransferase (EC 2.7.1.48), encoded by vmi:AL543_14310.
- GTP + Uridine <=> GDP + H+ + UMP in the cytosol. GTP:uridine 5'-phosphotransferase (EC 2.7.1.48), encoded by vmi:AL543_14310.
- UTP + Uridine <=> UDP + H+ + UMP in the cytosol. UTP:uridine 5'-phosphotransferase (EC 2.7.1.48), encoded by vmi:AL543_14310.
- Uridine + dCTP <=> H+ + UMP + dCDP in the cytosol. dCTP:uridine 5'-phosphotransferase (EC 2.7.1.48), encoded by vmi:AL543_14310.
- Uridine + TTP <=> H+ + UMP + dTDP in the cytosol. dTTP:uridine 5'-phosphotransferase (EC 2.7.1.48), encoded by vmi:AL543_14310.
- ATP + Uridine <=> ADP + H+ + UMP in the cytosol. ATP:uridine 5'-phosphotransferase (EC 2.7.1.48), encoded by vmi:AL543_14310.
- dATP + Uridine <=> H+ + UMP + dADP in the cytosol. dATP:uridine 5'-phosphotransferase (EC 2.7.1.48), encoded by vmi:AL543_14310.
- ATP + H+ + UMP <=> ADP + UDP in the cytosol. Ump Kinase (EC 2.7.4.14, 2.7.4.22, 2.7.4.4), encoded by vmi:AL543_06130 or vmi:AL543_18860.
- dATP + Cytidine <=> CMP + H+ + dADP in the cytosol. dATP:cytidine 5'-phosphotransferase (EC 2.7.1.48), encoded by vmi:AL543_14310.
- dTDP + ATP <=> TTP + ADP in the cytosol. Dtdp Phosphotransferase (EC 2.7.4.6), encoded by vch:VC0756.
- TTP + Cytidine <=> CMP + H+ + dTDP in the cytosol. dTTP:cytidine 5'-phosphotransferase (EC 2.7.1.48), encoded by vmi:AL543_14310.
- ATP + H+ + dTMP <=> ADP + dTDP in the cytosol. Thymidylate Kinase (EC 2.7.4.12, 2.7.4.13, 2.7.4.9), encoded by vmi:AL543_19355.
- dCDP + ATP <=> dCTP + ADP in the cytosol. Dcdp Phosphotransferase (EC 2.7.4.6), encoded by vch:VC0756.
- dCTP + Cytidine <=> CMP + H+ + dCDP in the cytosol. dCTP:cytidine 5'-phosphotransferase (EC 2.7.1.48), encoded by vmi:AL543_14310.
- CDP + trdrd <=> H2O + dCDP + trdox in the cytosol. 2'-Deoxycytidine diphosphate:oxidized-thioredoxin 2'-oxidoreductase (EC 1.17.4.1), encoded by vmi:AL543_15575 or vmi:AL543_17115 or vmi:AL543_17110 or jpo:G7058_09485 or vmi:AL543_15580 or apc:HIMB59_00005020.
- ATP + H+ + dCMP <=> ADP + dCDP in the cytosol. Cytidylate Kinase (EC 2.7.4.14, 2.7.4.25), encoded by vmi:AL543_18860.
- trdrd + UDP <=> trdox + H2O + dUDP in the cytosol. 2'-Deoxyuridine 5'-diphosphate:oxidized-thioredoxin (EC 1.17.4.1), encoded by vmi:AL543_15575 or vmi:AL543_17115 or vmi:AL543_17110 or jpo:G7058_09485 or vmi:AL543_15580 or apc:HIMB59_00005020.
- dUDP + ATP <=> ADP + dUTP in the cytosol. Dudp Phosphotransferase (EC 2.7.4.6), encoded by vch:VC0756.
- dUTP + H2O => PPi + 2 H+ + dUMP in the cytosol. Dutp Pyrophosphatase (EC 3.6.1.19, 3.6.1.23), encoded by ntr:B0W44_04475 or cst:CLOST_0588 or vcs:MS6_0308 or pbq:C3V37_07720 or euz:DVS28_a2095 or aaxa:NCTC10138_00612.
- 5-10-Methylenetetrahydrofolate + dUMP => dTMP + Dihydrofolate in the cytosol. 5,10-Methylenetetrahydrofolate:dUMP C-methyltransferase (EC 2.1.1.45), encoded by vmi:AL543_12500.
- H2O + dTMP => Phosphate + Thymidine in the cytosol. 5'-nucleotidase (dTMP) (EC 3.1.3.35, 3.1.3.5), encoded by vcz:VAB027_2614 or vmi:AL543_11770 or vmi:AL543_04095 or cez:CBP52_03535 or vmi:AL543_04510 or mdv:C5Q96_06450 or vmi:AL543_00605 or vmi:AL543_20130 or bih:BIP78_1623.
- Phosphate + Thymidine <=> deoxyribose-1-phosphate + Thymine in the cytosol. Thymidine:Phosphate Deoxy-Alpha-D-Ribosyltransferase (EC 2.4.2.2, 2.4.2.4), encoded by vmi:AL543_06565 or vmi:AL543_00750.
- Dihydrothymine + NAD <=> NADH + H+ + Thymine in the cytosol. 5,6-Dihydrothymine:NAD+ oxidoreductase (EC 1.3.1.1), encoded by haf:C8233_09030.
- Thymidine + ATP <=> dTMP + ADP + H+ in the cytosol. ATP:thymidine 5'-phosphotransferase (EC 2.7.1.21), encoded by vmi:AL543_15150.
- H2O + dUMP => Phosphate + Deoxyuridine in the cytosol. 5'-Nucleotidase (Dump) (EC 3.1.3.5), encoded by vcz:VAB027_2614 or vmi:AL543_11770 or vmi:AL543_04095 or cez:CBP52_03535 or vmi:AL543_04510 or mdv:C5Q96_06450 or vmi:AL543_00605 or vmi:AL543_20130 or bih:BIP78_1623.
- ATP + Deoxyuridine <=> ADP + H+ + dUMP in the cytosol. ATP:deoxyuridine 5'-phosphotransferase (EC 2.7.1.21), encoded by vmi:AL543_15150.
- H2O + H+ + dCMP <=> NH3 + dUMP in the cytosol. Dcmp Aminohydrolase (EC 3.5.4.12), encoded by vmi:AL543_05930.
- ATP + H+ + dUMP <=> ADP + dUDP in the cytosol. ATP:dUMP phosphotransferase (EC 2.7.4.4, 2.7.4.9), encoded by vmi:AL543_19355.
- dUTP + Cytidine <=> CMP + H+ + dUDP in the cytosol. dUTP:cytidine 5'-phosphotransferase (EC 2.7.1.48), encoded by vmi:AL543_14310.
- NADPH + H+ + trdox <=> NADP + trdrd in the cytosol. Thioredoxin Reductase (Nadph) (EC 1.6.4.5, 1.8.1.9), encoded by hlc:CHINAEXTREME10590 or ipo:Ilyop_2474 or mcx:BN42_21394 or gtn:GTNG_2170 or mthn:4412656_02447 or vmi:AL543_15220 or chy:CHY_0560.
- dGTP + Cytidine <=> CMP + H+ + dGDP in the cytosol. dGTP:cytidine 5'-phosphotransferase (EC 2.7.1.48), encoded by vmi:AL543_14310.
- Cytosine + Ribose 1-phosphate => Phosphate + Cytidine in the cytosol. Cytidine:orthophosphate alpha-D-ribosyltransferase (EC 2.4.2.2), encoded by vmi:AL543_00750.
- UTP + Cytidine <=> UDP + CMP + H+ in the cytosol. UTP:cytidine 5'-phosphotransferase (EC 2.7.1.48), encoded by vmi:AL543_14310.
- ATP + Cytidine <=> ADP + CMP + H+ in the cytosol. ATP:cytidine 5'-phosphotransferase (EC 2.7.1.-, 2.7.1.213, 2.7.1.48), encoded by vmi:AL543_14310.
- GTP + Cytidine <=> GDP + CMP + H+ in the cytosol. GTP:cytidine 5'-phosphotransferase (EC 2.7.1.-, 2.7.1.48), encoded by vmi:AL543_14310.
- ATP + UDP <=> ADP + UTP in the cytosol. ATP:UDP phosphotransferase (EC 2.7.4.6), encoded by vch:VC0756.
- H2O + UTP => PPi + 2 H+ + UMP in the cytosol. Uridine triphosphate pyrophosphohydrolase (EC 3.6.1.19, 3.6.1.8), encoded by vmi:AL543_07065.
- H2O + ATP + L-Glutamine + UTP => ADP + Phosphate + L-Glutamate + CTP + 2 H+ in the cytosol. CTP synthase (EC 6.3.4.2), encoded by hhm:BN341_18130 or vmi:AL543_07055.
- ATP + CDP <=> ADP + CTP in the cytosol. ATP:CDP phosphotransferase (EC 2.7.4.6), encoded by vch:VC0756.
- CTP + H2O => PPi + CMP + 2 H+ in the cytosol. Ctp Diphosphohydrolase (Diphosphate-Forming) (EC 3.6.1.-, 3.6.1.65, 3.6.1.8), encoded by vmi:AL543_07065.
- ATP + NH3 + UTP => ADP + Phosphate + CTP + 2 H+ in the cytosol. Utp:Ammonia Ligase (Adp-Forming) (EC 6.3.4.2), encoded by hhm:BN341_18130 or vmi:AL543_07055.
- 2'-Deoxy-5-hydroxymethylcytidine-5'-diphosphate + ATP <=> 2'-Deoxy-5-hydroxymethylcytidine-5'-triphosphate + ADP in the cytosol. Atp:2'-Deoxy-5-Hydroxymethylcytidine-5'-Diphosphate Phosphotransferase (EC 2.7.4.6), encoded by vch:VC0756.
- Orotidylic acid + PPi + H+ <=> Orotate + PRPP in the cytosol. OPRT (EC 2.4.2.10), encoded by vmi:AL543_10150.
- NAD + S-Dihydroorotate <=> NADH + H+ + Orotate in the cytosol. (S)-Dihydroorotate:Nad+ Oxidoreductase (EC 1.3.1.14, 1.3.3.2), encoded by fac:FACI_IFERC01G0337.
- S-Dihydroorotate + Chinone <=> Orotate + Quinol in the cytosol. (S)-dihydroorotate:quinone oxidoreductase (EC 1.3.5.2), encoded by vmi:AL543_16730.
- H2O + CMP => Phosphate + Cytidine in the cytosol. Cytidine-5'-Monophosphate Phosphohydrolase (EC 3.1.3.5, 3.1.3.91), encoded by vmi:AL543_11770 or vmi:AL543_04095 or cez:CBP52_03535 or vmi:AL543_04510 or mdv:C5Q96_06450 or vmi:AL543_00605 or vmi:AL543_20130 or bih:BIP78_1623.
- H2O + UDP-glucose => 2 H+ + Glucose-1-phosphate + UMP in the cytosol. Udpglucose Pyrophosphohydrolase (EC 3.6.1.45, 3.6.1.8, 3.6.1.9), encoded by vmi:AL543_07065.
- UppppU + H2O => UTP + H+ + UMP in the cytosol. P1,P4-Bis(5'-Uridyl)-Tetraphosphate Uridylohydrolase (EC 3.6.1.17), encoded by abi:Aboo_0905.
- H2O + 2 ATP + L-Glutamine + H2CO3 => 2 ADP + Phosphate + L-Glutamate + 2 H+ + Carbamoylphosphate in the cytosol. CARBPSYN-RXN (EC 6.3.5.5), encoded by alus:STSP2_03536 or vmi:AL543_06735 or vmi:AL543_06730 or haxi:HAALTHF_04080n.
- Carbamoylphosphate + L-Aspartate => Phosphate + H+ + N-Carbamoyl-L-aspartate in the cytosol. ASPCARBTRANS-RXN (EC 2.1.3.2), encoded by vmi:AL543_07430 or vmi:AL543_07425.
- N-Carbamoyl-L-aspartate + H+ <=> S-Dihydroorotate + H2O in the cytosol. Dihydroorotase (EC 3.5.2.3), encoded by vcf:IR04_04055.
- H+ + Orotidylic acid => CO2 + UMP in the cytosol. ODCase (EC 4.1.1.23), encoded by vmi:AL543_18835.
- (2Z)-3-(carbamoylamino)prop-2-eneperoxoic acid + H2O <=> (2Z)-3-aminoprop-2-eneperoxoic acid + H+ + Carbamate in the cytosol. (Z)-3-ureidoacrylate-peracid amidohydrolase (EC 3.5.1.-, 3.5.1.110), encoded by aal:EP13_18365.
- (2Z)-3-(carbamoylamino)prop-2-enoate + H2O => (2Z)-3-aminoprop-2-enoate + H+ + Carbamate in the cytosol. Ureidoacrylate Amidohydrolase (EC 3.5.1.110), encoded by aal:EP13_18365.
- 2',3'-Cyclic UMP + H2O <=> 3'-UMP + H+ in the cytosol. 2',3'-Cyclic UMP 3'-nucleotidohydrolase (EC 3.1.4.16), encoded by vmi:AL543_06870 or vmi:AL543_07675.
- H2O + 3'-UMP => Phosphate + Uridine in the cytosol. 3'-nucleotidase (3'-UMP) (EC 3.1.3.6), encoded by vmi:AL543_06870 or vmi:AL543_07675.
- 2',3'-Cyclic CMP + H2O <=> 3'-CMP + H+ in the cytosol. 2',3'-Cyclic CMP 3'-nucleotidohydrolase (EC 3.1.4.16), encoded by vmi:AL543_06870 or vmi:AL543_07675.
- H2O + 3'-CMP => Phosphate + Cytidine in the cytosol. 3'-nucleotidase (3'-cMP) (EC 3.1.3.6), encoded by vmi:AL543_06870 or vmi:AL543_07675.
- H2O + CMP <=> Cytosine + alpha-D-Ribose 5-phosphate in the cytosol. Cytidine-5'-Monophosphate Phosphoribohydrolase (EC 3.2.2.10), encoded by vmi:AL543_13615.
- ATP + CMP + H+ <=> ADP + CDP in the cytosol. Cytidylate Kinase (EC 2.7.4.14, 2.7.4.25), encoded by vmi:AL543_18860.
- Hydracrylic acid + NADP <=> NADPH + H+ + 3-Oxopropanoate in the cytosol. 3-Hydroxypropionate:Nadp+ Oxidoreductase (EC 1.1.1.-, 1.1.1.298), encoded by nom:AAT17_07215.

Genes: vmi:AL543_06565, vmi:AL543_00750, vmi:AL543_02215, vmi:AL543_14290, vmi:AL543_01545, vch:VC2347, apv:Apar_0977, vmi:AL543_12500, ntr:B0W44_04475, cst:CLOST_0588, vcs:MS6_0308, pbq:C3V37_07720, euz:DVS28_a2095, aaxa:NCTC10138_00612, vcz:VAB027_2614, vmi:AL543_11770, vmi:AL543_04095, cez:CBP52_03535, vmi:AL543_04510, mdv:C5Q96_06450, vmi:AL543_00605, vmi:AL543_20130, bih:BIP78_1623, vch:VC0756, haf:C8233_09030, vmi:AL543_10150, vmi:AL543_15575, vmi:AL543_17115, vmi:AL543_17110, jpo:G7058_09485, vmi:AL543_15580, apc:HIMB59_00005020, vcf:IR04_04055, hlc:CHINAEXTREME10590, ipo:Ilyop_2474, mcx:BN42_21394, gtn:GTNG_2170, mthn:4412656_02447, vmi:AL543_15220, chy:CHY_0560, vmi:AL543_07430, vmi:AL543_07425, vmi:AL543_15470, dau:Daud_2046, vmi:AL543_15150, vmi:AL543_05930, vmi:AL543_07065, abi:Aboo_0905, alus:STSP2_03536, vmi:AL543_06735, vmi:AL543_06730, haxi:HAALTHF_04080n, vmi:AL543_14310, vmi:AL543_18835, aal:EP13_18365, vmi:AL543_06870, vmi:AL543_07675, vcs:MS6_1973, vmi:AL543_13615, fac:FACI_IFERC01G0337, vmi:AL543_06130, vmi:AL543_18860, vmi:AL543_19355, nom:AAT17_07215, vmi:AL543_16730, hhm:BN341_18130, vmi:AL543_07055